Tryptophan metabolism in Pseudomonas stutzeri KOS6
Subsystem of AGORA2 Pseudomonas stutzeri KOS6, a genome-scale metabolic model of Pseudomonas stutzeri KOS6, version 2.01. It holds 9 reactions and 14 genes.
Reactions are grouped by the subsystem they have in other AGORA2 strains.

1. Acetyl Coenzyme A C-Acetyltransferase (ACACT1r), EC 2.3.1.9
   2 Acetyl-CoA <=> Acetoacetyl-CoA + CoA  (cytoplasm)
   Genes: B597_RS39795 or B597_RS40255 or B597_RS24355 or B597_RS39250 or B597_RS28415 or B597_RS24355 or B597_RS40255 or B597_RS39795 or B597_RS36095 or B597_RS44515 or B597_RS28415 or B597_RS39250

2. anthranilate synthase (ANS), EC 4.1.3.27
   chorismate + L-glutamine => anthranilate + L-glutamate + H+ + Pyruvate  (cytoplasm)
   Genes: B597_RS36295 and B597_RS36300

3. anthranilate phosphoribosyltransferase (ANPRT), EC 2.4.2.18
   anthranilate + 5-Phospho-alpha-D-ribose 1-diphosphate => Diphosphate + N-(5-Phospho-D-ribosyl)anthranilate  (cytoplasm)
   Genes: B597_RS36305

4. phosphoribosylanthranilate isomerase (PRAI), EC 5.3.1.24
   N-(5-Phospho-D-ribosyl)anthranilate <=> 1-(2-Carboxyphenylamino)-1-deoxy-D-ribulose 5-phosphate  (cytoplasm)
   Genes: B597_RS40000

5. indole-3-glycerol-phosphate synthase (IGPS), EC 4.1.1.48
   1-(2-Carboxyphenylamino)-1-deoxy-D-ribulose 5-phosphate + H+ => C-(3-Indolyl)-glycerol 3-phosphate + CO2 + H2O  (cytoplasm)
   Genes: B597_RS36310

6. tryptophan synthase (indoleglycerol phosphate) (TRPS1), EC 4.2.1.20
   C-(3-Indolyl)-glycerol 3-phosphate + L-serine => Glyceraldehyde 3-phosphate + H2O + L-tryptophan  (cytoplasm)
   Genes: B597_RS32500 and B597_RS32505

7. (1S,2R)-1-C-(indol-3-yl)glycerol 3-phosphate (TRPS3r), EC 4.2.1.20
   C-(3-Indolyl)-glycerol 3-phosphate <=> Glyceraldehyde 3-phosphate + Indole  (cytoplasm)
   Genes: B597_RS32500 and B597_RS32505

8. tryptophan synthase (indole) (TRPS2), EC 4.2.1.122, 4.2.1.20
   Indole + L-serine => H2O + L-tryptophan  (cytoplasm)
   Genes: B597_RS32505 and B597_RS32500

9. anthranilate synthase 2 (ANS2), EC 4.1.3.27
   chorismate + Ammonium => anthranilate + H2O + H+ + Pyruvate  (cytoplasm)
   Genes: B597_RS36295 and B597_RS36300

Genes: B597_RS39795, B597_RS40255, B597_RS24355, B597_RS39250, B597_RS28415, B597_RS36095, B597_RS44515, B597_RS36305, B597_RS36295, B597_RS36300, B597_RS36310, B597_RS40000, B597_RS32500, B597_RS32505